Arginine and proline metabolism in Lactobacillus jensenii
Subsystem of Lactobacillus jensenii 27-2-CHN (Tjmoutinho/Lactobacillus), a genome-scale metabolic model of Lactobacillus jensenii. It holds 8 reactions and 6 genes.
The model file names no subsystems; reactions are grouped by the subsystem or pathway that their identifiers have in BiGG, VMH, KEGG or MetaCyc, so a group may be only a fragment of its pathway.

reaction | equation | compartment | EC | gene rule | PMID
rxn02090_c: Creatinine iminohydrolase | H2O + H+ + Creatinine <-> NH3 + N-Methylhydantoin | cytosol | 3.5.4.1, 3.5.4.21 | 575606_._3_._peg_._993 | -
rxn01635_c: 1-Pyrroline-4-hydroxy-2-carboxylate aminohydrolase (decyclizing) | NH3 + 2,5-Dioxopentanoate -> H2O + H+ + 1-Pyrroline-4-hydroxy-2-carboxylate | cytosol | 3.5.4.22 | 575606_._3_._peg_._995 | -
rxn02374_c: L-glutamate 5-semialdehyde dehydratase (spontaneous) | L-Glutamate5-semialdehyde -> H2O + H+ + 1-Pyrroline-5-carboxylate | cytosol | - | - | -
rxn00395_c: L-Arginine iminohydrolase | H2O + L-Arginine -> NH3 + Citrulline | cytosol | 3.5.3.6 | 575606_._3_._peg_._1404 or 575606_._3_._peg_._1404 | -
rxn01461_c: L-Arginine:4-aminobutanoate amidinotransferase | L-Arginine + GABA <-> Ornithine + 4-Guanidinobutanoate | cytosol | 2.1.4.1 | 575606_._3_._peg_._765 | -
rxn00470_c: L-ornithine carboxy-lyase (putrescine-forming) | Ornithine + H+ -> CO2 + Putrescine | cytosol | 4.1.1.17 | 575606_._3_._peg_._1461 | -
rxn01019_c: Carbamoyl-phosphate:L-ornithine carbamoyltransferase | Ornithine + Carbamoylphosphate -> Phosphate + H+ + Citrulline | cytosol | 2.1.3.3 | 575606_._3_._peg_._1406 | -
rxn02927_c: N2-succinyl-L-arginine iminohydrolase (decarboxylating) | 2 H2O + 2 H+ + N2-Succinyl-L-arginine -> CO2 + 2 NH3 + N2-Succinyl-L-ornithine | cytosol | 2.6.1.69, 3.5.3.23 | 575606_._3_._peg_._1404 | -

Genes: 575606_._3_._peg_._993, 575606_._3_._peg_._1461, 575606_._3_._peg_._995, 575606_._3_._peg_._1404, 575606_._3_._peg_._765, 575606_._3_._peg_._1406